ec042 (PaulineGHG/aucomana): [2Fe-2S] iron-sulfur cluster biosynthesis
Organism: an organism or community that the file does not name
3 reactions and 4 genes.

reaction | equation | compartment | EC | gene rule | PMID
RXN-14385: cysteine desulfurase | L-cysteine + a [cysteine desulfurase]-S-sulfanyl-[disordered-form scaffold protein] complex => L-alanine + an S-sulfanyl-[cysteine desulfurase]-S-sulfanyl-[disordered-form scaffold protein] complex | cytosol | - | (EC042_3009) or (EC042_2734) or (EC042_1847) | -
RXN-15881: cysteine desulfurase | L-cysteine + an [L-cysteine desulfurase] => L-alanine + an S-sulfanyl-[L-cysteine desulfurase] | cytosol | - | (EC042_3009) or (EC042_2734) or (EC042_1847) | -
RXN-14381 | an S-sulfanyl-[L-cysteine desulfurase] + a [disordered-form [Fe-S] cluster scaffold protein] => an S-sulfanyl-[cysteine desulfurase]-[disordered-form scaffold protein] complex | cytosol | - | EC042_1851 | -